A KEGG organism pathway
Organism: Bordetella bronchiseptica 253 (Prokaryotes > Bacteria > Betaproteobacteria > Bordetella)
Genes are placed on KEGG's reference pathway by orthology. The organism may not use every step.

## Reaction sequence 1 (genes listed for only part of it)
Step 1: Sulfate => Adenylyl sulfate. ATP + Sulfate <=> Diphosphate + Adenylyl sulfate (R00529, EC 2.7.7.4). Catalysed by sulfate adenylyltransferase subunit 1: cysN (BN112_1251); sulfate adenylyltransferase subunit 2: cysD (BN112_1252).
Step 2: Adenylyl sulfate => 3'-Phosphoadenylyl sulfate. Reaction R00509. No gene is listed for this step.
Step 3: 3'-Phosphoadenylyl sulfate => Sulfite. Thioredoxin + 3'-Phosphoadenylyl sulfate <=> Thioredoxin disulfide + Sulfite + Adenosine 3',5'-bisphosphate (R02021, EC 1.8.4.8). Catalysed by phosphoadenosine phosphosulfate reductase: cysH (BN112_1253).
Step 4: Sulfite => Hydrogen sulfide. Hydrogen sulfide + 3 NADP+ + 3 H2O <=> Sulfite + 3 NADPH + 3 H+ (R00858, EC 1.8.1.2). Catalysed by sulfite reductase (NADPH) flavoprotein alpha-component: BN112_1085; sulfite reductase (NADPH) hemoprotein beta-component: cysI (BN112_3016).

## Further reactions
* Thiosulfate => Tetrathionate. 2 Thiosulfate + 2 Ferricytochrome c <=> Tetrathionate + 2 Ferrocytochrome c (R00029, EC 1.8.2.2). Catalysed by thiosulfate dehydrogenase: BN112_0772.
* Links Tetrathionate and Thiosulfate. Tetrathionate + 2 e- <=> 2 Thiosulfate (R10150). Catalysed by tetrathionate reductase subunit A: ttrA (BN112_2216); tetrathionate reductase subunit B: ttrB (BN112_2214); tetrathionate reductase subunit C: ttrC (BN112_2215).

Name of this pathway: Sulfur cycle - Bordetella bronchiseptica 253
KEGG pathway bbh01320
Class: Pathway map

Sulfur is one of the six most common chemical elements CHNOPS that constitute living organisms. This map shows a biogeochemical cycle of sulfur compounds and how different microorganisms are responsible for chemical transformations under different environments including atmospheric, hydrospheric and lithospheric environments. Details of chemical reactions and responsible enzymes are shown in map00920 for Sulfur metabolism. Here chemical transformations are represented by KEGG modules, including sulfur reduction from elemental sulfur to hydrogen sulfide by sulfur-reducing bacteria and archaea, sulfide oxidation from hydrogen sulfide to elemental sulfur by sulfur-oxidizing phototrophs, sulfur oxidataion from thiosulfate to sulfate by sulfur-oxidizing chemotrophs, dissimilatory sulfate reduction by sulfate-reducing bacteria and archaea, and assimilatory sulfate reduction by both prokaryotes and eukaryotes excluding animals.
